2023-04-19_First_EC_model (eljungqvist/eciGEL): Riboflavin metabolism
Organism: an organism or community that the file does not name
11 reactions and 6 genes.
The model file names no subsystems; reactions are grouped by the subsystem or pathway that their identifiers have in BiGG, VMH, KEGG or MetaCyc, so a group may be only a fragment of its pathway.

1. GTP 7,8-8,9-dihydrolase (diphosphate-forming), EC 3.5.4.25
   3 H2O + GTP => Diphosphate + Formate + 2 H+ + 2,5-Diamino-6-(5-phospho-D-ribosylamino)pyrimidin-4(3H)-one  (cytosol)
   Genes: G_IB49_03265 [IB49_03265]

2. 2,5-Diamino-6-hydroxy-4-(5-phosphoribosylamino)-pyrimidine 2-aminohydrolase, EC 3.5.4.26
   H2O + 2,5-Diamino-6-(5-phospho-D-ribosylamino)pyrimidin-4(3H)-one => Ammonia + 5-Amino-6-(5'-phosphoribosylamino)uracil  (cytosol)
   Genes: G_IB49_03275 [IB49_03275]

3. 5-amino-6-(5-phosphoribitylamino)uracil:NADP+ 1'-oxidoreductase (reversible), EC 1.1.1.193
   NADPH + H+ + 5-Amino-6-(5'-phosphoribosylamino)uracil => NADP+ + 5-Amino-6-(5'-phospho-D-ribitylamino)uracil  (cytosol)
   Genes: G_IB49_03275 [IB49_03275]

4. 5-amino-6-(5-phosphoribitylamino)uracil:NADP+ 1'-oxidoreductase, EC 1.1.1.193
   NADP+ + 5-Amino-6-(5'-phospho-D-ribitylamino)uracil => NADPH + H+ + 5-Amino-6-(5'-phosphoribosylamino)uracil  (cytosol)
   Genes: G_IB49_03275 [IB49_03275]

5. 2,5-Diamino-6-hydroxy-4-(5-phosphoribosylamino)-pyrimidine 2-aminohydrolase (reversible), EC 3.5.4.26
   Ammonia + 5-Amino-6-(5'-phosphoribosylamino)uracil => H2O + 2,5-Diamino-6-(5-phospho-D-ribosylamino)pyrimidin-4(3H)-one  (cytosol)
   Genes: G_IB49_03275 [IB49_03275]

6. 5-amino-6-(5-phospho-D-ribitylamino)uracil phosphohydrolase, EC 3.1.3.104
   H2O + 5-Amino-6-(5'-phospho-D-ribitylamino)uracil => Orthophosphate + 5-Amino-6-(1-D-ribitylamino)uracil  (cytosol)
   Genes: G_IB49_14025 [IB49_14025]

7. 5-amino-6-(D-ribitylamino)uracil butanedionetransferase, EC 2.5.1.78
   5-Amino-6-(1-D-ribitylamino)uracil + L-3,4-Dihydroxybutan-2-one 4-phosphate => 2 H2O + Orthophosphate + H+ + 6,7-Dimethyl-8-(D-ribityl)lumazine  (cytosol)
   Genes: G_IB49_03260 [IB49_03260]

8. 6,7-Dimethyl-8-(1-D-ribityl)lumazine:6,7-dimethyl-8-(1-D-ribityl)lumazine 2,3-butanediyltransferase, EC 2.5.1.9
   H+ + 2 6,7-Dimethyl-8-(D-ribityl)lumazine => Riboflavin + 5-Amino-6-(1-D-ribitylamino)uracil  (cytosol)
   Genes: G_IB49_03270 [IB49_03270]

9. ATP:riboflavin 5'-phosphotransferase
   ATP + Riboflavin => ADP + FMN + H+  (cytosol)
   Genes: G_IB49_16565 [IB49_16565]

10. ATP:FMN adenylyltransferase
   ATP + FMN + H+ => Diphosphate + FAD  (cytosol)
   Genes: G_IB49_16565 [IB49_16565]

11. D-ribulose 5-phosphate formate-lyase (L-3,4-dihydroxybutan-2-one 4-phosphate-forming), EC 4.1.99.12
   D-Ribulose 5-phosphate => Formate + H+ + L-3,4-Dihydroxybutan-2-one 4-phosphate  (cytosol)
   Genes: G_IB49_03265 [IB49_03265]